28189.7 (emmamglass/PATHGENN): D-Glutamine and D-glutamate metabolism
Organism: Capnocytophaga cynodegmi
3 reactions and 4 genes.
The model file names no subsystems; reactions are grouped by the subsystem or pathway that their identifiers have in BiGG, VMH, KEGG or MetaCyc, so a group may be only a fragment of its pathway.
Identifiers like kst:KSMBR1_3360 are KEGG genes, often of other species, which seem to stand in for this genome's matching genes.

- ATP + L-Alanine + UDP-MurNAc -> UDP-N-acetylmuramoyl-L-alanine + ADP + Phosphate + H+ in the cytosol. UDP-N-acetylmuramate:L-alanine ligase (ADP-forming) (EC 6.3.2.8), encoded by kst:KSMBR1_3360 or ccyn:CGC48_04310.
- UDP-N-acetylmuramoyl-L-alanine + ATP + D-Glutamate -> UDP-N-acetylmuramoyl-L-alanyl-D-glutamate + ADP + Phosphate + H+ in the cytosol. UDP-N-acetylmuramoyl-L-alanine:D-glutamate ligase(ADP-forming) (EC 6.3.2.9), encoded by ccyn:CGC48_04295.
- L-Glutamate <-> D-Glutamate in the cytosol. Glutamate Racemase (EC 5.1.1.3), encoded by ccyn:CGC48_10310.

Genes: kst:KSMBR1_3360, ccyn:CGC48_04310, ccyn:CGC48_10310, ccyn:CGC48_04295